Lactobacillus reuteri strain 117w (Tjmoutinho/Lactobacillus): Drug metabolism - cytochrome P450
Organism: Limosilactobacillus reuteri
3 reactions and 4 genes.
The model file names no subsystems; reactions are grouped by the subsystem or pathway that their identifiers have in BiGG, VMH, KEGG or MetaCyc, so a group may be only a fragment of its pathway.

1. 4-hydroxy-5-phenyltetrahydro-1,3-oxazin-2-one:NAD+ oxidoreductase (rxn11838_c), EC 1.1.1.1
   NAD + 4-Hydroxy-5-phenyltetrahydro-1,3-oxazin-2-one <=> NADH + H+ + 5-Phenyl-1,3-oxazinane-2,4-dione  (cytosol)
   Genes: 1598_._323_._peg_._1928 or 1598_._323_._peg_._21 or 1598_._323_._peg_._60 or 1598_._323_._peg_._784

2. alcophosphamide:NAD+ oxidoreductase (rxn11809_c), EC 1.1.1.1
   NADH + H+ + Aldophosphamide <=> NAD + Alcophosphamide  (cytosol)
   Genes: 1598_._323_._peg_._1928 or 1598_._323_._peg_._21 or 1598_._323_._peg_._60 or 1598_._323_._peg_._784

3. 2-phenyl-1,3-propanediol monocarbamate:NAD+ oxidoreductase (rxn11834_c), EC 1.1.1.1
   NAD + 2-Phenyl-1,3-propanediol monocarbamate <=> NADH + H+ + 3-Carbamoyl-2-phenylpropionaldehyde  (cytosol)
   Genes: 1598_._323_._peg_._1928 or 1598_._323_._peg_._21 or 1598_._323_._peg_._60 or 1598_._323_._peg_._784